Prostaglandin biosynthesis in Homo sapiens
Subsystem of ecModel_batch (SysBioChalmers/EnzymeConstrained_humanModels), a genome-scale metabolic model of Homo sapiens. It holds 195 reactions and 23 genes.

- arachidonate [endoplasmic reticulum] + 2 O2 [endoplasmic reticulum] + 5.2659e-08 prot_P23219 [extracellular] => prostaglandin G2 [endoplasmic reticulum]. (No1), encoded by PTGS1.
- 2 H+ [endoplasmic reticulum] + prostaglandin G2 [endoplasmic reticulum] + 5.2659e-08 prot_P23219 [extracellular] => H2O [endoplasmic reticulum] + prostaglandin H2 [endoplasmic reticulum]. (No1), encoded by PTGS1.
- prostaglandin H2 [endoplasmic reticulum] + 1.025e-05 prot_P24557 [extracellular] => thromboxane A2 [endoplasmic reticulum]. (No1), encoded by TBXAS1.
- 2-arachidonoylglycerol [cytosol] + O2 [cytosol] + 5.2659e-08 prot_P23219 [extracellular] => 12-hydroperoxyeicosatetraenoate-glyceryl-ester [cytosol]. (No1), encoded by PTGS1.
- dihomo-gamma-linolenate [cytosol] + 2 O2 [cytosol] + 5.2659e-08 prot_P23219 [extracellular] => prostaglandin G1 [cytosol]. (No1), encoded by PTGS1.
- dihomo-gamma-linolenate [endoplasmic reticulum] + 2 O2 [endoplasmic reticulum] + 5.2659e-08 prot_P23219 [extracellular] => prostaglandin G1 [endoplasmic reticulum]. (No1), encoded by PTGS1.
- 2 H+ [endoplasmic reticulum] + prostaglandin G1 [endoplasmic reticulum] + 5.2659e-08 prot_P23219 [extracellular] => H2O [endoplasmic reticulum] + prostaglandin H1 [endoplasmic reticulum]. (No1), encoded by PTGS1.
- H2O [endoplasmic reticulum] + prostaglandin H1 [endoplasmic reticulum] + 5.2659e-08 prot_P23219 [extracellular] => 2 H+ [endoplasmic reticulum] + prostaglandin G1 [endoplasmic reticulum]. (reversible) (No1), encoded by PTGS1.
- H2O + prostaglandin J2 => prostaglandin D2 in the cytosol. HMR 1332, no gene assigned.
- prostaglandin D2 => H2O + prostaglandin J2 in the cytosol. (reversible), no gene assigned.
- prostaglandin J2 => 15-deoxy-prostaglandin J2 + H2O in the cytosol. (reversible), no gene assigned.
- 15-deoxy-prostaglandin J2 + H2O => prostaglandin J2 in the cytosol. HMR_1375, no gene assigned.
- GSH + prostaglandin J2 => pmet_HMR_1367 in the cytosol. (arm), encoded by MGST1 or GSTO2 or GSTP1 or MGST2 or GSTZ1 or GSTT2B or GSTM3 or MGST3 or PTGES or GSTO1 or GSTM4 or GSTA4 or AKR1C3 or GSTK1 or GSTM2.
- 2.0276e-07 prot_P10620 [extracellular] + pmet_HMR_1367 [cytosol] => S-(PGJ2)-glutathione [cytosol]. (No1), encoded by MGST1.
- S-(PGJ2)-glutathione => pmet_HMR_1367_REV in the cytosol. (reversible) (arm), encoded by MGST1 or GSTO2 or GSTP1 or MGST2 or GSTZ1 or GSTT2B or GSTM3 or MGST3 or PTGES or GSTO1 or GSTM4 or GSTA4 or AKR1C3 or GSTK1 or GSTM2.
- 2.8935e-08 prot_P10620 [extracellular] + pmet_HMR_1367_REV [cytosol] => GSH [cytosol] + prostaglandin J2 [cytosol]. (reversible) (No1), encoded by MGST1.
- GSH + prostaglandin A2 => pmet_HMR_1370 in the cytosol. (arm), encoded by MGST1 or GSTO2 or GSTP1 or MGST2 or GSTZ1 or GSTT2B or GSTM3 or MGST3 or PTGES or GSTO1 or GSTM4 or GSTA4 or GSTK1 or GSTM2.
- 2.0276e-07 prot_P10620 [extracellular] + pmet_HMR_1370 [cytosol] => S-(PGA2)-glutathione [cytosol]. (No1), encoded by MGST1.
- S-(PGA2)-glutathione => pmet_HMR_1370_REV in the cytosol. (reversible) (arm), encoded by MGST1 or GSTO2 or GSTP1 or MGST2 or GSTZ1 or GSTT2B or GSTM3 or MGST3 or PTGES or GSTO1 or GSTM4 or GSTA4 or GSTK1 or GSTM2.
- 2.8935e-08 prot_P10620 [extracellular] + pmet_HMR_1370_REV [cytosol] => GSH [cytosol] + prostaglandin A2 [cytosol]. (reversible) (No1), encoded by MGST1.
- delta-12-prostaglandin J2 + GSH => pmet_HMR_1379 in the cytosol. (arm), encoded by MGST1 or GSTO2 or GSTP1 or MGST2 or GSTZ1 or GSTT2B or GSTM3 or MGST3 or PTGES or GSTO1 or GSTM4 or GSTA4 or GSTK1 or GSTM2.
- 2.0276e-07 prot_P10620 [extracellular] + pmet_HMR_1379 [cytosol] => S-(9-deoxy-delta9,12-PGD2)-glutathione [cytosol]. (No1), encoded by MGST1.
- H+ [cytosol] + NADPH [cytosol] + S-(9-deoxy-delta9,12-PGD2)-glutathione [cytosol] + 0.0036075 prot_P42330 [extracellular] => NADP+ [cytosol] + S-(11-OH-9-deoxy-delta9,12-PGD2)-glutathione [cytosol]. (No1), encoded by AKR1C3.
- NADP+ [cytosol] + S-(11-OH-9-deoxy-delta9,12-PGD2)-glutathione [cytosol] + 1.1067e-06 prot_P42330 [extracellular] => H+ [cytosol] + NADPH [cytosol] + S-(9-deoxy-delta9,12-PGD2)-glutathione [cytosol]. (reversible) (No1), encoded by AKR1C3.
- S-(9-deoxy-delta9,12-PGD2)-glutathione => pmet_HMR_1379_REV in the cytosol. (reversible) (arm), encoded by MGST1 or GSTO2 or GSTP1 or MGST2 or GSTZ1 or GSTT2B or GSTM3 or MGST3 or PTGES or GSTO1 or GSTM4 or GSTA4 or GSTK1 or GSTM2.
- 2.8935e-08 prot_P10620 [extracellular] + pmet_HMR_1379_REV [cytosol] => delta-12-prostaglandin J2 [cytosol] + GSH [cytosol]. (reversible) (No1), encoded by MGST1.
- 9-deoxy-delta12-PGD2 + GSH => pmet_HMR_1384 in the cytosol. (arm), encoded by MGST1 or GSTO2 or GSTP1 or MGST2 or GSTZ1 or GSTT2B or GSTM3 or MGST3 or PTGES or GSTO1 or GSTM4 or GSTA4 or GSTK1 or GSTM2.
- 2.0276e-07 prot_P10620 [extracellular] + pmet_HMR_1384 [cytosol] => S-(9-deoxy-delta12-PGD2)-glutathione [cytosol]. (No1), encoded by MGST1.
- H+ [cytosol] + NADPH [cytosol] + S-(9-deoxy-delta12-PGD2)-glutathione [cytosol] + 0.0036075 prot_P42330 [extracellular] => NADP+ [cytosol] + S-(11-hydroxy-9-deoxy-delta12-PGD2)-glutathione [cytosol]. (No1), encoded by AKR1C3.
- NADP+ [cytosol] + S-(11-hydroxy-9-deoxy-delta12-PGD2)-glutathione [cytosol] + 1.1067e-06 prot_P42330 [extracellular] => H+ [cytosol] + NADPH [cytosol] + S-(9-deoxy-delta12-PGD2)-glutathione [cytosol]. (reversible) (No1), encoded by AKR1C3.
- S-(9-deoxy-delta12-PGD2)-glutathione => pmet_HMR_1384_REV in the cytosol. (reversible) (arm), encoded by MGST1 or GSTO2 or GSTP1 or MGST2 or GSTZ1 or GSTT2B or GSTM3 or MGST3 or PTGES or GSTO1 or GSTM4 or GSTA4 or GSTK1 or GSTM2.
- 2.8935e-08 prot_P10620 [extracellular] + pmet_HMR_1384_REV [cytosol] => 9-deoxy-delta12-PGD2 [cytosol] + GSH [cytosol]. (reversible) (No1), encoded by MGST1.
- GSH + prostaglandin A1 => pmet_HMR_1398 in the cytosol. (arm), encoded by MGST1 or GSTO2 or GSTP1 or MGST2 or GSTZ1 or GSTT2B or GSTM3 or MGST3 or PTGES or GSTO1 or GSTM4 or GSTA4 or GSTK1 or GSTM2.
- 2.0276e-07 prot_P10620 [extracellular] + pmet_HMR_1398 [cytosol] => S-(PGA1)-glutathione [cytosol]. (No1), encoded by MGST1.
- S-(PGA1)-glutathione => pmet_HMR_1398_REV in the cytosol. (reversible) (arm), encoded by MGST1 or GSTO2 or GSTP1 or MGST2 or GSTZ1 or GSTT2B or GSTM3 or MGST3 or PTGES or GSTO1 or GSTM4 or GSTA4 or GSTK1 or GSTM2.
- 2.8935e-08 prot_P10620 [extracellular] + pmet_HMR_1398_REV [cytosol] => GSH [cytosol] + prostaglandin A1 [cytosol]. (reversible) (No1), encoded by MGST1.
- H2O [cytosol] + prostaglandin A1 [cytosol] + 0.00021368 prot_O95059 [extracellular] => prostaglandin E1 [cytosol]. (No1), encoded by RPP14.
- prostaglandin E1 => pmet_HMR_1394 in the cytosol. (arm), encoded by PTGES3 or PTGES2 or PTGES.
- 3.7037e-06 prot_Q15185 [extracellular] + pmet_HMR_1394 [cytosol] => prostaglandin H1 [cytosol]. (No1), encoded by PTGES3.
- prostaglandin H1 => pmet_HMR_1394_REV in the cytosol. (reversible) (arm), encoded by PTGES3 or PTGES2 or PTGES.
- 3.7037e-06 prot_Q15185 [extracellular] + pmet_HMR_1394_REV [cytosol] => prostaglandin E1 [cytosol]. (reversible) (No1), encoded by PTGES3.
- prostaglandin E1 [cytosol] + 0.00021368 prot_O95059 [extracellular] => H2O [cytosol] + prostaglandin A1 [cytosol]. (reversible) (No1), encoded by RPP14.
- 3.7037e-06 prot_Q9H7Z7 [extracellular] + pmet_HMR_1394_REV [cytosol] => prostaglandin E1 [cytosol]. (reversible) (No2), encoded by PTGES2.
- 3.7037e-06 prot_O14684 [extracellular] + pmet_HMR_1394_REV [cytosol] => prostaglandin E1 [cytosol]. (reversible) (No3), encoded by PTGES.
- 3.7037e-06 prot_Q9H7Z7 [extracellular] + pmet_HMR_1394 [cytosol] => prostaglandin H1 [cytosol]. (No2), encoded by PTGES2.
- 3.7037e-06 prot_O14684 [extracellular] + pmet_HMR_1394 [cytosol] => prostaglandin H1 [cytosol]. (No3), encoded by PTGES.
- 2.8935e-08 prot_Q9H4Y5 [extracellular] + pmet_HMR_1398_REV [cytosol] => GSH [cytosol] + prostaglandin A1 [cytosol]. (reversible) (No2), encoded by GSTO2.
- 2.8935e-08 prot_P09211 [extracellular] + pmet_HMR_1398_REV [cytosol] => GSH [cytosol] + prostaglandin A1 [cytosol]. (reversible) (No3), encoded by GSTP1.
- 2.8935e-08 prot_Q99735 [extracellular] + pmet_HMR_1398_REV [cytosol] => GSH [cytosol] + prostaglandin A1 [cytosol]. (reversible) (No4), encoded by MGST2.
- 2.8935e-08 prot_O43708 [extracellular] + pmet_HMR_1398_REV [cytosol] => GSH [cytosol] + prostaglandin A1 [cytosol]. (reversible) (No5), encoded by GSTZ1.
- 2.8935e-08 prot_P0CG30 [extracellular] + pmet_HMR_1398_REV [cytosol] => GSH [cytosol] + prostaglandin A1 [cytosol]. (reversible) (No6), encoded by GSTT2B.
- 2.8935e-08 prot_P21266 [extracellular] + pmet_HMR_1398_REV [cytosol] => GSH [cytosol] + prostaglandin A1 [cytosol]. (reversible) (No7), encoded by GSTM3.
- 2.8935e-08 prot_O14880 [extracellular] + pmet_HMR_1398_REV [cytosol] => GSH [cytosol] + prostaglandin A1 [cytosol]. (reversible) (No8), encoded by MGST3.
- 3.7037e-06 prot_O14684 [extracellular] + pmet_HMR_1398_REV [cytosol] => GSH [cytosol] + prostaglandin A1 [cytosol]. (reversible) (No9), encoded by PTGES.
- 2.8935e-08 prot_P78417 [extracellular] + pmet_HMR_1398_REV [cytosol] => GSH [cytosol] + prostaglandin A1 [cytosol]. (reversible) (No10), encoded by GSTO1.
- 2.8935e-08 prot_Q03013 [extracellular] + pmet_HMR_1398_REV [cytosol] => GSH [cytosol] + prostaglandin A1 [cytosol]. (reversible) (No11), encoded by GSTM4.
- 2.8935e-08 prot_O15217 [extracellular] + pmet_HMR_1398_REV [cytosol] => GSH [cytosol] + prostaglandin A1 [cytosol]. (reversible) (No12), encoded by GSTA4.
- 2.8935e-08 prot_Q9Y2Q3 [extracellular] + pmet_HMR_1398_REV [cytosol] => GSH [cytosol] + prostaglandin A1 [cytosol]. (reversible) (No13), encoded by GSTK1.
- 2.8935e-08 prot_P28161 [extracellular] + pmet_HMR_1398_REV [cytosol] => GSH [cytosol] + prostaglandin A1 [cytosol]. (reversible) (No14), encoded by GSTM2.
- 2.0276e-07 prot_Q9H4Y5 [extracellular] + pmet_HMR_1398 [cytosol] => S-(PGA1)-glutathione [cytosol]. (No2), encoded by GSTO2.
- 2.0276e-07 prot_P09211 [extracellular] + pmet_HMR_1398 [cytosol] => S-(PGA1)-glutathione [cytosol]. (No3), encoded by GSTP1.
- 2.0276e-07 prot_Q99735 [extracellular] + pmet_HMR_1398 [cytosol] => S-(PGA1)-glutathione [cytosol]. (No4), encoded by MGST2.
- 2.0276e-07 prot_O43708 [extracellular] + pmet_HMR_1398 [cytosol] => S-(PGA1)-glutathione [cytosol]. (No5), encoded by GSTZ1.
- 2.0276e-07 prot_P0CG30 [extracellular] + pmet_HMR_1398 [cytosol] => S-(PGA1)-glutathione [cytosol]. (No6), encoded by GSTT2B.
- 2.0276e-07 prot_P21266 [extracellular] + pmet_HMR_1398 [cytosol] => S-(PGA1)-glutathione [cytosol]. (No7), encoded by GSTM3.
- 2.0276e-07 prot_O14880 [extracellular] + pmet_HMR_1398 [cytosol] => S-(PGA1)-glutathione [cytosol]. (No8), encoded by MGST3.
- 3.7037e-06 prot_O14684 [extracellular] + pmet_HMR_1398 [cytosol] => S-(PGA1)-glutathione [cytosol]. (No9), encoded by PTGES.
- 2.0276e-07 prot_P78417 [extracellular] + pmet_HMR_1398 [cytosol] => S-(PGA1)-glutathione [cytosol]. (No10), encoded by GSTO1.
- 2.0276e-07 prot_Q03013 [extracellular] + pmet_HMR_1398 [cytosol] => S-(PGA1)-glutathione [cytosol]. (No11), encoded by GSTM4.
- 2.0276e-07 prot_O15217 [extracellular] + pmet_HMR_1398 [cytosol] => S-(PGA1)-glutathione [cytosol]. (No12), encoded by GSTA4.
- 2.0276e-07 prot_Q9Y2Q3 [extracellular] + pmet_HMR_1398 [cytosol] => S-(PGA1)-glutathione [cytosol]. (No13), encoded by GSTK1.
- 2.0276e-07 prot_P28161 [extracellular] + pmet_HMR_1398 [cytosol] => S-(PGA1)-glutathione [cytosol]. (No14), encoded by GSTM2.
- 2.8935e-08 prot_Q9H4Y5 [extracellular] + pmet_HMR_1384_REV [cytosol] => 9-deoxy-delta12-PGD2 [cytosol] + GSH [cytosol]. (reversible) (No2), encoded by GSTO2.
- 2.8935e-08 prot_P09211 [extracellular] + pmet_HMR_1384_REV [cytosol] => 9-deoxy-delta12-PGD2 [cytosol] + GSH [cytosol]. (reversible) (No3), encoded by GSTP1.
- 2.8935e-08 prot_Q99735 [extracellular] + pmet_HMR_1384_REV [cytosol] => 9-deoxy-delta12-PGD2 [cytosol] + GSH [cytosol]. (reversible) (No4), encoded by MGST2.
- 2.8935e-08 prot_O43708 [extracellular] + pmet_HMR_1384_REV [cytosol] => 9-deoxy-delta12-PGD2 [cytosol] + GSH [cytosol]. (reversible) (No5), encoded by GSTZ1.
- 2.8935e-08 prot_P0CG30 [extracellular] + pmet_HMR_1384_REV [cytosol] => 9-deoxy-delta12-PGD2 [cytosol] + GSH [cytosol]. (reversible) (No6), encoded by GSTT2B.
- 2.8935e-08 prot_P21266 [extracellular] + pmet_HMR_1384_REV [cytosol] => 9-deoxy-delta12-PGD2 [cytosol] + GSH [cytosol]. (reversible) (No7), encoded by GSTM3.
- 2.8935e-08 prot_O14880 [extracellular] + pmet_HMR_1384_REV [cytosol] => 9-deoxy-delta12-PGD2 [cytosol] + GSH [cytosol]. (reversible) (No8), encoded by MGST3.
- 3.7037e-06 prot_O14684 [extracellular] + pmet_HMR_1384_REV [cytosol] => 9-deoxy-delta12-PGD2 [cytosol] + GSH [cytosol]. (reversible) (No9), encoded by PTGES.
- 2.8935e-08 prot_P78417 [extracellular] + pmet_HMR_1384_REV [cytosol] => 9-deoxy-delta12-PGD2 [cytosol] + GSH [cytosol]. (reversible) (No10), encoded by GSTO1.
- 2.8935e-08 prot_Q03013 [extracellular] + pmet_HMR_1384_REV [cytosol] => 9-deoxy-delta12-PGD2 [cytosol] + GSH [cytosol]. (reversible) (No11), encoded by GSTM4.
- 2.8935e-08 prot_O15217 [extracellular] + pmet_HMR_1384_REV [cytosol] => 9-deoxy-delta12-PGD2 [cytosol] + GSH [cytosol]. (reversible) (No12), encoded by GSTA4.
- 2.8935e-08 prot_Q9Y2Q3 [extracellular] + pmet_HMR_1384_REV [cytosol] => 9-deoxy-delta12-PGD2 [cytosol] + GSH [cytosol]. (reversible) (No13), encoded by GSTK1.
- 2.8935e-08 prot_P28161 [extracellular] + pmet_HMR_1384_REV [cytosol] => 9-deoxy-delta12-PGD2 [cytosol] + GSH [cytosol]. (reversible) (No14), encoded by GSTM2.
- 2.0276e-07 prot_Q9H4Y5 [extracellular] + pmet_HMR_1384 [cytosol] => S-(9-deoxy-delta12-PGD2)-glutathione [cytosol]. (No2), encoded by GSTO2.
- 2.0276e-07 prot_P09211 [extracellular] + pmet_HMR_1384 [cytosol] => S-(9-deoxy-delta12-PGD2)-glutathione [cytosol]. (No3), encoded by GSTP1.
- 2.0276e-07 prot_Q99735 [extracellular] + pmet_HMR_1384 [cytosol] => S-(9-deoxy-delta12-PGD2)-glutathione [cytosol]. (No4), encoded by MGST2.
- 2.0276e-07 prot_O43708 [extracellular] + pmet_HMR_1384 [cytosol] => S-(9-deoxy-delta12-PGD2)-glutathione [cytosol]. (No5), encoded by GSTZ1.
- 2.0276e-07 prot_P0CG30 [extracellular] + pmet_HMR_1384 [cytosol] => S-(9-deoxy-delta12-PGD2)-glutathione [cytosol]. (No6), encoded by GSTT2B.
- 2.0276e-07 prot_P21266 [extracellular] + pmet_HMR_1384 [cytosol] => S-(9-deoxy-delta12-PGD2)-glutathione [cytosol]. (No7), encoded by GSTM3.
- 2.0276e-07 prot_O14880 [extracellular] + pmet_HMR_1384 [cytosol] => S-(9-deoxy-delta12-PGD2)-glutathione [cytosol]. (No8), encoded by MGST3.
- 3.7037e-06 prot_O14684 [extracellular] + pmet_HMR_1384 [cytosol] => S-(9-deoxy-delta12-PGD2)-glutathione [cytosol]. (No9), encoded by PTGES.
- 2.0276e-07 prot_P78417 [extracellular] + pmet_HMR_1384 [cytosol] => S-(9-deoxy-delta12-PGD2)-glutathione [cytosol]. (No10), encoded by GSTO1.
- 2.0276e-07 prot_Q03013 [extracellular] + pmet_HMR_1384 [cytosol] => S-(9-deoxy-delta12-PGD2)-glutathione [cytosol]. (No11), encoded by GSTM4.
- 2.0276e-07 prot_O15217 [extracellular] + pmet_HMR_1384 [cytosol] => S-(9-deoxy-delta12-PGD2)-glutathione [cytosol]. (No12), encoded by GSTA4.
- 2.0276e-07 prot_Q9Y2Q3 [extracellular] + pmet_HMR_1384 [cytosol] => S-(9-deoxy-delta12-PGD2)-glutathione [cytosol]. (No13), encoded by GSTK1.
- 2.0276e-07 prot_P28161 [extracellular] + pmet_HMR_1384 [cytosol] => S-(9-deoxy-delta12-PGD2)-glutathione [cytosol]. (No14), encoded by GSTM2.
- 2.8935e-08 prot_Q9H4Y5 [extracellular] + pmet_HMR_1379_REV [cytosol] => delta-12-prostaglandin J2 [cytosol] + GSH [cytosol]. (reversible) (No2), encoded by GSTO2.
- 2.8935e-08 prot_P09211 [extracellular] + pmet_HMR_1379_REV [cytosol] => delta-12-prostaglandin J2 [cytosol] + GSH [cytosol]. (reversible) (No3), encoded by GSTP1.
- 2.8935e-08 prot_Q99735 [extracellular] + pmet_HMR_1379_REV [cytosol] => delta-12-prostaglandin J2 [cytosol] + GSH [cytosol]. (reversible) (No4), encoded by MGST2.
- 2.8935e-08 prot_O43708 [extracellular] + pmet_HMR_1379_REV [cytosol] => delta-12-prostaglandin J2 [cytosol] + GSH [cytosol]. (reversible) (No5), encoded by GSTZ1.
- 2.8935e-08 prot_P0CG30 [extracellular] + pmet_HMR_1379_REV [cytosol] => delta-12-prostaglandin J2 [cytosol] + GSH [cytosol]. (reversible) (No6), encoded by GSTT2B.
- 2.8935e-08 prot_P21266 [extracellular] + pmet_HMR_1379_REV [cytosol] => delta-12-prostaglandin J2 [cytosol] + GSH [cytosol]. (reversible) (No7), encoded by GSTM3.
- 2.8935e-08 prot_O14880 [extracellular] + pmet_HMR_1379_REV [cytosol] => delta-12-prostaglandin J2 [cytosol] + GSH [cytosol]. (reversible) (No8), encoded by MGST3.
- 3.7037e-06 prot_O14684 [extracellular] + pmet_HMR_1379_REV [cytosol] => delta-12-prostaglandin J2 [cytosol] + GSH [cytosol]. (reversible) (No9), encoded by PTGES.
- 2.8935e-08 prot_P78417 [extracellular] + pmet_HMR_1379_REV [cytosol] => delta-12-prostaglandin J2 [cytosol] + GSH [cytosol]. (reversible) (No10), encoded by GSTO1.
- 2.8935e-08 prot_Q03013 [extracellular] + pmet_HMR_1379_REV [cytosol] => delta-12-prostaglandin J2 [cytosol] + GSH [cytosol]. (reversible) (No11), encoded by GSTM4.
- 2.8935e-08 prot_O15217 [extracellular] + pmet_HMR_1379_REV [cytosol] => delta-12-prostaglandin J2 [cytosol] + GSH [cytosol]. (reversible) (No12), encoded by GSTA4.
- 2.8935e-08 prot_Q9Y2Q3 [extracellular] + pmet_HMR_1379_REV [cytosol] => delta-12-prostaglandin J2 [cytosol] + GSH [cytosol]. (reversible) (No13), encoded by GSTK1.
- 2.8935e-08 prot_P28161 [extracellular] + pmet_HMR_1379_REV [cytosol] => delta-12-prostaglandin J2 [cytosol] + GSH [cytosol]. (reversible) (No14), encoded by GSTM2.
- 2.0276e-07 prot_Q9H4Y5 [extracellular] + pmet_HMR_1379 [cytosol] => S-(9-deoxy-delta9,12-PGD2)-glutathione [cytosol]. (No2), encoded by GSTO2.
- 2.0276e-07 prot_P09211 [extracellular] + pmet_HMR_1379 [cytosol] => S-(9-deoxy-delta9,12-PGD2)-glutathione [cytosol]. (No3), encoded by GSTP1.
- 2.0276e-07 prot_Q99735 [extracellular] + pmet_HMR_1379 [cytosol] => S-(9-deoxy-delta9,12-PGD2)-glutathione [cytosol]. (No4), encoded by MGST2.
- 2.0276e-07 prot_O43708 [extracellular] + pmet_HMR_1379 [cytosol] => S-(9-deoxy-delta9,12-PGD2)-glutathione [cytosol]. (No5), encoded by GSTZ1.
- 2.0276e-07 prot_P0CG30 [extracellular] + pmet_HMR_1379 [cytosol] => S-(9-deoxy-delta9,12-PGD2)-glutathione [cytosol]. (No6), encoded by GSTT2B.
- 2.0276e-07 prot_P21266 [extracellular] + pmet_HMR_1379 [cytosol] => S-(9-deoxy-delta9,12-PGD2)-glutathione [cytosol]. (No7), encoded by GSTM3.
- 2.0276e-07 prot_O14880 [extracellular] + pmet_HMR_1379 [cytosol] => S-(9-deoxy-delta9,12-PGD2)-glutathione [cytosol]. (No8), encoded by MGST3.
- 3.7037e-06 prot_O14684 [extracellular] + pmet_HMR_1379 [cytosol] => S-(9-deoxy-delta9,12-PGD2)-glutathione [cytosol]. (No9), encoded by PTGES.
- 2.0276e-07 prot_P78417 [extracellular] + pmet_HMR_1379 [cytosol] => S-(9-deoxy-delta9,12-PGD2)-glutathione [cytosol]. (No10), encoded by GSTO1.
- 2.0276e-07 prot_Q03013 [extracellular] + pmet_HMR_1379 [cytosol] => S-(9-deoxy-delta9,12-PGD2)-glutathione [cytosol]. (No11), encoded by GSTM4.
- 2.0276e-07 prot_O15217 [extracellular] + pmet_HMR_1379 [cytosol] => S-(9-deoxy-delta9,12-PGD2)-glutathione [cytosol]. (No12), encoded by GSTA4.
- 2.0276e-07 prot_Q9Y2Q3 [extracellular] + pmet_HMR_1379 [cytosol] => S-(9-deoxy-delta9,12-PGD2)-glutathione [cytosol]. (No13), encoded by GSTK1.
- 2.0276e-07 prot_P28161 [extracellular] + pmet_HMR_1379 [cytosol] => S-(9-deoxy-delta9,12-PGD2)-glutathione [cytosol]. (No14), encoded by GSTM2.
- H2O [cytosol] + prostaglandin A2 [cytosol] + 0.00021368 prot_O95059 [extracellular] => prostaglandin E2 [cytosol]. (No1), encoded by RPP14.
- prostaglandin E2 [cytosol] + 0.00021368 prot_O95059 [extracellular] => H2O [cytosol] + prostaglandin A2 [cytosol]. (reversible) (No1), encoded by RPP14.
- 2.8935e-08 prot_Q9H4Y5 [extracellular] + pmet_HMR_1370_REV [cytosol] => GSH [cytosol] + prostaglandin A2 [cytosol]. (reversible) (No2), encoded by GSTO2.
- 2.8935e-08 prot_P09211 [extracellular] + pmet_HMR_1370_REV [cytosol] => GSH [cytosol] + prostaglandin A2 [cytosol]. (reversible) (No3), encoded by GSTP1.
- 2.8935e-08 prot_Q99735 [extracellular] + pmet_HMR_1370_REV [cytosol] => GSH [cytosol] + prostaglandin A2 [cytosol]. (reversible) (No4), encoded by MGST2.
- 2.8935e-08 prot_O43708 [extracellular] + pmet_HMR_1370_REV [cytosol] => GSH [cytosol] + prostaglandin A2 [cytosol]. (reversible) (No5), encoded by GSTZ1.
- 2.8935e-08 prot_P0CG30 [extracellular] + pmet_HMR_1370_REV [cytosol] => GSH [cytosol] + prostaglandin A2 [cytosol]. (reversible) (No6), encoded by GSTT2B.
- 2.8935e-08 prot_P21266 [extracellular] + pmet_HMR_1370_REV [cytosol] => GSH [cytosol] + prostaglandin A2 [cytosol]. (reversible) (No7), encoded by GSTM3.
- 2.8935e-08 prot_O14880 [extracellular] + pmet_HMR_1370_REV [cytosol] => GSH [cytosol] + prostaglandin A2 [cytosol]. (reversible) (No8), encoded by MGST3.
- 3.7037e-06 prot_O14684 [extracellular] + pmet_HMR_1370_REV [cytosol] => GSH [cytosol] + prostaglandin A2 [cytosol]. (reversible) (No9), encoded by PTGES.
- 2.8935e-08 prot_P78417 [extracellular] + pmet_HMR_1370_REV [cytosol] => GSH [cytosol] + prostaglandin A2 [cytosol]. (reversible) (No10), encoded by GSTO1.
- 2.8935e-08 prot_Q03013 [extracellular] + pmet_HMR_1370_REV [cytosol] => GSH [cytosol] + prostaglandin A2 [cytosol]. (reversible) (No11), encoded by GSTM4.
- 2.8935e-08 prot_O15217 [extracellular] + pmet_HMR_1370_REV [cytosol] => GSH [cytosol] + prostaglandin A2 [cytosol]. (reversible) (No12), encoded by GSTA4.
- 2.8935e-08 prot_Q9Y2Q3 [extracellular] + pmet_HMR_1370_REV [cytosol] => GSH [cytosol] + prostaglandin A2 [cytosol]. (reversible) (No13), encoded by GSTK1.
- 2.8935e-08 prot_P28161 [extracellular] + pmet_HMR_1370_REV [cytosol] => GSH [cytosol] + prostaglandin A2 [cytosol]. (reversible) (No14), encoded by GSTM2.
- 2.0276e-07 prot_Q9H4Y5 [extracellular] + pmet_HMR_1370 [cytosol] => S-(PGA2)-glutathione [cytosol]. (No2), encoded by GSTO2.
- 2.0276e-07 prot_P09211 [extracellular] + pmet_HMR_1370 [cytosol] => S-(PGA2)-glutathione [cytosol]. (No3), encoded by GSTP1.
- 2.0276e-07 prot_Q99735 [extracellular] + pmet_HMR_1370 [cytosol] => S-(PGA2)-glutathione [cytosol]. (No4), encoded by MGST2.
- 2.0276e-07 prot_O43708 [extracellular] + pmet_HMR_1370 [cytosol] => S-(PGA2)-glutathione [cytosol]. (No5), encoded by GSTZ1.
- 2.0276e-07 prot_P0CG30 [extracellular] + pmet_HMR_1370 [cytosol] => S-(PGA2)-glutathione [cytosol]. (No6), encoded by GSTT2B.
- 2.0276e-07 prot_P21266 [extracellular] + pmet_HMR_1370 [cytosol] => S-(PGA2)-glutathione [cytosol]. (No7), encoded by GSTM3.
- 2.0276e-07 prot_O14880 [extracellular] + pmet_HMR_1370 [cytosol] => S-(PGA2)-glutathione [cytosol]. (No8), encoded by MGST3.
- 3.7037e-06 prot_O14684 [extracellular] + pmet_HMR_1370 [cytosol] => S-(PGA2)-glutathione [cytosol]. (No9), encoded by PTGES.
- 2.0276e-07 prot_P78417 [extracellular] + pmet_HMR_1370 [cytosol] => S-(PGA2)-glutathione [cytosol]. (No10), encoded by GSTO1.
- 2.0276e-07 prot_Q03013 [extracellular] + pmet_HMR_1370 [cytosol] => S-(PGA2)-glutathione [cytosol]. (No11), encoded by GSTM4.
- 2.0276e-07 prot_O15217 [extracellular] + pmet_HMR_1370 [cytosol] => S-(PGA2)-glutathione [cytosol]. (No12), encoded by GSTA4.
- 2.0276e-07 prot_Q9Y2Q3 [extracellular] + pmet_HMR_1370 [cytosol] => S-(PGA2)-glutathione [cytosol]. (No13), encoded by GSTK1.
- 2.0276e-07 prot_P28161 [extracellular] + pmet_HMR_1370 [cytosol] => S-(PGA2)-glutathione [cytosol]. (No14), encoded by GSTM2.
- 2.8935e-08 prot_Q9H4Y5 [extracellular] + pmet_HMR_1367_REV [cytosol] => GSH [cytosol] + prostaglandin J2 [cytosol]. (reversible) (No2), encoded by GSTO2.
- 2.8935e-08 prot_P09211 [extracellular] + pmet_HMR_1367_REV [cytosol] => GSH [cytosol] + prostaglandin J2 [cytosol]. (reversible) (No3), encoded by GSTP1.
- 2.8935e-08 prot_Q99735 [extracellular] + pmet_HMR_1367_REV [cytosol] => GSH [cytosol] + prostaglandin J2 [cytosol]. (reversible) (No4), encoded by MGST2.
- 2.8935e-08 prot_O43708 [extracellular] + pmet_HMR_1367_REV [cytosol] => GSH [cytosol] + prostaglandin J2 [cytosol]. (reversible) (No5), encoded by GSTZ1.
- 2.8935e-08 prot_P0CG30 [extracellular] + pmet_HMR_1367_REV [cytosol] => GSH [cytosol] + prostaglandin J2 [cytosol]. (reversible) (No6), encoded by GSTT2B.
- 2.8935e-08 prot_P21266 [extracellular] + pmet_HMR_1367_REV [cytosol] => GSH [cytosol] + prostaglandin J2 [cytosol]. (reversible) (No7), encoded by GSTM3.
- 2.8935e-08 prot_O14880 [extracellular] + pmet_HMR_1367_REV [cytosol] => GSH [cytosol] + prostaglandin J2 [cytosol]. (reversible) (No8), encoded by MGST3.
- 3.7037e-06 prot_O14684 [extracellular] + pmet_HMR_1367_REV [cytosol] => GSH [cytosol] + prostaglandin J2 [cytosol]. (reversible) (No9), encoded by PTGES.
- 2.8935e-08 prot_P78417 [extracellular] + pmet_HMR_1367_REV [cytosol] => GSH [cytosol] + prostaglandin J2 [cytosol]. (reversible) (No10), encoded by GSTO1.
- 2.8935e-08 prot_Q03013 [extracellular] + pmet_HMR_1367_REV [cytosol] => GSH [cytosol] + prostaglandin J2 [cytosol]. (reversible) (No11), encoded by GSTM4.
- 2.8935e-08 prot_O15217 [extracellular] + pmet_HMR_1367_REV [cytosol] => GSH [cytosol] + prostaglandin J2 [cytosol]. (reversible) (No12), encoded by GSTA4.
- 3.858e-09 prot_P42330 [extracellular] + pmet_HMR_1367_REV [cytosol] => GSH [cytosol] + prostaglandin J2 [cytosol]. (reversible) (No13), encoded by AKR1C3.
- 2.8935e-08 prot_Q9Y2Q3 [extracellular] + pmet_HMR_1367_REV [cytosol] => GSH [cytosol] + prostaglandin J2 [cytosol]. (reversible) (No14), encoded by GSTK1.
- 2.8935e-08 prot_P28161 [extracellular] + pmet_HMR_1367_REV [cytosol] => GSH [cytosol] + prostaglandin J2 [cytosol]. (reversible) (No15), encoded by GSTM2.
- 2.0276e-07 prot_Q9H4Y5 [extracellular] + pmet_HMR_1367 [cytosol] => S-(PGJ2)-glutathione [cytosol]. (No2), encoded by GSTO2.
- 2.0276e-07 prot_P09211 [extracellular] + pmet_HMR_1367 [cytosol] => S-(PGJ2)-glutathione [cytosol]. (No3), encoded by GSTP1.
- 2.0276e-07 prot_Q99735 [extracellular] + pmet_HMR_1367 [cytosol] => S-(PGJ2)-glutathione [cytosol]. (No4), encoded by MGST2.
- 2.0276e-07 prot_O43708 [extracellular] + pmet_HMR_1367 [cytosol] => S-(PGJ2)-glutathione [cytosol]. (No5), encoded by GSTZ1.
- 2.0276e-07 prot_P0CG30 [extracellular] + pmet_HMR_1367 [cytosol] => S-(PGJ2)-glutathione [cytosol]. (No6), encoded by GSTT2B.
- 2.0276e-07 prot_P21266 [extracellular] + pmet_HMR_1367 [cytosol] => S-(PGJ2)-glutathione [cytosol]. (No7), encoded by GSTM3.
- 2.0276e-07 prot_O14880 [extracellular] + pmet_HMR_1367 [cytosol] => S-(PGJ2)-glutathione [cytosol]. (No8), encoded by MGST3.
- 3.7037e-06 prot_O14684 [extracellular] + pmet_HMR_1367 [cytosol] => S-(PGJ2)-glutathione [cytosol]. (No9), encoded by PTGES.
- 2.0276e-07 prot_P78417 [extracellular] + pmet_HMR_1367 [cytosol] => S-(PGJ2)-glutathione [cytosol]. (No10), encoded by GSTO1.
- 2.0276e-07 prot_Q03013 [extracellular] + pmet_HMR_1367 [cytosol] => S-(PGJ2)-glutathione [cytosol]. (No11), encoded by GSTM4.
- 2.0276e-07 prot_O15217 [extracellular] + pmet_HMR_1367 [cytosol] => S-(PGJ2)-glutathione [cytosol]. (No12), encoded by GSTA4.
- 0.00019841 prot_P42330 [extracellular] + pmet_HMR_1367 [cytosol] => S-(PGJ2)-glutathione [cytosol]. (No13), encoded by AKR1C3.
- 2.0276e-07 prot_Q9Y2Q3 [extracellular] + pmet_HMR_1367 [cytosol] => S-(PGJ2)-glutathione [cytosol]. (No14), encoded by GSTK1.
- 2.0276e-07 prot_P28161 [extracellular] + pmet_HMR_1367 [cytosol] => S-(PGJ2)-glutathione [cytosol]. (No15), encoded by GSTM2.
- H+ [cytosol] + NADPH [cytosol] + prostaglandin D2 [cytosol] + 0.0036075 prot_P42330 [extracellular] => NADP+ [cytosol] + prostaglandin F2alpha [cytosol]. (No1), encoded by AKR1C3.
- NAD+ [cytosol] + prostaglandin F2alpha [cytosol] + 1.5288e-07 prot_P42330 [extracellular] => H+ [cytosol] + NADH [cytosol] + prostaglandin H2 [cytosol]. (No1), encoded by AKR1C3.
- prostaglandin H2 => pmet_HMR_1312 in the cytosol. (arm), encoded by PTGES3 or PTGES2 or PTGES.
- 5.5556e-06 prot_Q15185 [extracellular] + pmet_HMR_1312 [cytosol] => prostaglandin E2 [cytosol]. (No1), encoded by PTGES3.
- 5.5556e-06 prot_Q9H7Z7 [extracellular] + pmet_HMR_1312 [cytosol] => prostaglandin E2 [cytosol]. (No2), encoded by PTGES2.
- 5.5556e-06 prot_O14684 [extracellular] + pmet_HMR_1312 [cytosol] => prostaglandin E2 [cytosol]. (No3), encoded by PTGES.
- prostaglandin H2 [cytosol] + 1.025e-05 prot_P24557 [extracellular] => 12(S)-HHT [cytosol] + H+ [cytosol] + malonic-dialdehyde [cytosol]. (reversible) (No1), encoded by TBXAS1.
- 12(S)-HHT [cytosol] + H+ [cytosol] + malonic-dialdehyde [cytosol] + 4.6764e-06 prot_P24557 [extracellular] => prostaglandin H2 [cytosol]. (No1), encoded by TBXAS1.
- NADP+ [cytosol] + prostaglandin F2alpha [cytosol] + 1.1067e-06 prot_P42330 [extracellular] => H+ [cytosol] + NADPH [cytosol] + prostaglandin H2 [cytosol]. (No1), encoded by AKR1C3.
- NADP+ + prostaglandin F2alpha => pmet_HMR_1327 in the cytosol. (arm), encoded by DHRS4 or CBR1 or CBR3 or AKR1C3.
- 1.1431e-06 prot_Q9BTZ2 [extracellular] + pmet_HMR_1327 [cytosol] => H+ [cytosol] + NADPH [cytosol] + prostaglandin E2 [cytosol]. (No1), encoded by DHRS4.
- 1.1431e-06 prot_P16152 [extracellular] + pmet_HMR_1327 [cytosol] => H+ [cytosol] + NADPH [cytosol] + prostaglandin E2 [cytosol]. (No2), encoded by CBR1.
- 1.1431e-06 prot_O75828 [extracellular] + pmet_HMR_1327 [cytosol] => H+ [cytosol] + NADPH [cytosol] + prostaglandin E2 [cytosol]. (No3), encoded by CBR3.
- 1.1067e-06 prot_P42330 [extracellular] + pmet_HMR_1327 [cytosol] => H+ [cytosol] + NADPH [cytosol] + prostaglandin E2 [cytosol]. (No4), encoded by AKR1C3.
- NADP+ [cytosol] + prostaglandin F2alpha [cytosol] + 1.1067e-06 prot_P42330 [extracellular] => H+ [cytosol] + NADPH [cytosol] + prostaglandin D2 [cytosol]. (reversible) (No1), encoded by AKR1C3.

Genes: PTGS1, PTGES3, PTGES2, PTGES, TBXAS1, RPP14, AKR1C3, DHRS4, CBR1, CBR3, MGST1, GSTO2, GSTP1, MGST2, GSTZ1, GSTT2B, GSTM3, MGST3, GSTO1, GSTM4, GSTA4, GSTK1, GSTM2